S50_minglc_871_04-11-2021 (andreas-wagner-uzh/community-assembly-2022): Pyrimidine metabolism
Organism: an organism or community that the file does not name
12 reactions.
The model file names no subsystems; reactions are grouped by the subsystem or pathway that their identifiers have in BiGG, VMH, KEGG or MetaCyc, so a group may be only a fragment of its pathway.

1. dUTP nucleotidohydrolase
   H2O + dutp -> Phosphate + dudp  (cytosol)

2. dCDP nucleotidohydrolase
   H2O + dcdp -> Phosphate + dcmp  (cytosol)

3. dCMP aminohydrolase
   H2O + dcmp -> NH3 + dump  (cytosol)

4. 5,10-methylenetetrahydrofolate,FADH2:dUMP C-methyltransferase
   5-10-Methylenetetrahydrofolate + dump + fadh2 -> FAD + Tetrahydrofolate + dtmp  (cytosol)

5. N-Carbamoyl-beta-alanine amidohydrolase
   H2O + 3-Ureidopropanoate -> CO2 + NH3 + ala-B  (cytosol)

6. (S)-Dihydroorotate:oxygen oxidoreductase
   O2 + dhor-S <-> H2O2 + orot  (cytosol)

7. Uridine:orthophosphate ribosyltransferase
   Phosphate + uri <-> ura + Ribose 1-phosphate  (cytosol)

8. Cytidine:orthophosphate alpha-D-ribosyltransferase
   csn + Ribose 1-phosphate -> Phosphate + cytd  (cytosol)

9. Cytidine aminohydrolase
   H2O + cytd -> NH3 + uri  (cytosol)

10. dGTP:uridine 5'-phosphotransferase
   dGTP + uri -> ump + dGDP  (cytosol)

11. dTTP:uridine 5'-phosphotransferase
   uri + TTP -> ump + dTDP  (cytosol)

12. dUTP:uridine 5'-phosphotransferase
   uri + dutp -> ump + dudp  (cytosol)